JX_bin_12_pep (JianfengLiu1/Biohydrogen_GEMs_iMeta): Glycine and Serine Metabolism
Organism: an organism or community that the file does not name
7 reactions and 5 genes.
The model file names no subsystems; reactions are grouped by the subsystem or pathway that their identifiers have in BiGG, VMH, KEGG or MetaCyc, so a group may be only a fragment of its pathway.

reaction | equation | compartment | EC | gene rule | PMID
4HTHRA: 4-hydroxy-L-threonine aldolase | 4-Hydroxy-L-threonine ⇌ Glycolaldehyde + Glycine | cytosol | - | - | -
GHMT2r: Glycine hydroxymethyltransferase, reversible | L-Serine + 5,6,7,8-Tetrahydrofolate ⇌ Glycine + H2O + 5,10-Methylenetetrahydrofolate | cytosol | 2.1.2.1 | JX_bin_12_GM001568 | -
GLYAT: Glycine C-acetyltransferase | Acetyl-CoA + Glycine ⇌ L-2-Amino-3-oxobutanoate + CoA | cytosol | 2.3.1.29, 2.3.1.37 | - | -
PGCD: Phosphoglycerate dehydrogenase | 3-Phospho-D-glycerate + NAD+ → 3-Phosphohydroxypyruvate + H+ + NADH | cytosol | 1.1.1.95 | JX_bin_12_GM000364 | -
PSERT: Phosphoserine transaminase | 3-Phosphohydroxypyruvate + L-Glutamate → 2-Oxoglutarate + O-Phospho-L-serine | cytosol | 2.6.1.52 | JX_bin_12_GM001330 | -
PSP_L: Phosphoserine phosphatase (L-serine) | H2O + O-Phospho-L-serine → Phosphate + L-Serine | cytosol | 3.1.3.3 | JX_bin_12_GM000123 | -
SERD_L: L-serine deaminase | L-Serine → Ammonium + Pyruvate | cytosol | 4.3.1.15, 4.3.1.17, 4.3.1.19 | JX_bin_12_GM001486 | -

Genes: JX_bin_12_GM001568, JX_bin_12_GM000364, JX_bin_12_GM001330, JX_bin_12_GM000123, JX_bin_12_GM001486